AGORA2 Escherichia coli EPECa12, a genome-scale metabolic model of Escherichia coli EPECa12: subsystems with one or two reactions

Zeatin biosynthesis
- ATP + Dimethylallyl diphosphate + H+ <=> Isopentenyladenosine-5-triphosphate + Diphosphate in the cytosol. 2-Isopentenyl-diphosphate:ATP delta2-isopentenyltransferase, encoded by BD53_RS07030 or WP_000764730.1.
- ADP + Dimethylallyl diphosphate + H+ <=> Isopnetenyladenosine-5-diphosphate + Diphosphate in the cytosol. 2-Isopentenyl-diphosphate:ADP delta2-isopentenyltransferase, encoded by WP_000764730.1 or BD53_RS07030.

Toluene degradation
- (Hydroxymethylphenyl)succinyl-CoA + NAD+ <=> Benzoylsuccinyl-CoA + H+ + NADH in the cytosol. (3S)-3-Hydroxyacyl-CoA:NAD+ oxidoreductase, encoded by BD53_RS11490.
- 4-Methylmuconolactone <=> 3-Methylmuconolactone in the cytosol. 4-Carboxymethyl-4-methylbut-2-en-1,4-olide methylmutase, encoded by WP_001295318.1.

Carbon fixation pathways in prokaryotes
- 3-hydroxypropanoyl-CoA(4-) <=> H2O + acryloyl-CoA(4-) in the cytosol. 3-Hydroxypropionyl-CoA hydro-lyase, encoded by BD53_RS11490 or (BD53_RS13840 or WP_001069444.1).

Glycine, serine and threonine metabolism
- 2-Aminobut-2-enoate + H2O <=> 2-Oxobutanoate + Ammonium in the cytosol. 2-Aminobut-2-enoate aminohydrolase (spontaneous), encoded by BD53_RS13535.

Atrazine degradation
- Biuret + H2O <=> Allophanate + Ammonium in the cytosol. biuret amidohydrolase, encoded by WP_000114984.1 or BD53_RS06545.
- Biuret + H2O + H+ <=> CO2 + Ammonium + Urea in the cytosol. Biuret amidohydrolase, encoded by WP_000114984.1 or BD53_RS06545.

Transport, extracellular
- Benzamide [extracellular space] <=> Benzamide [periplasm]. Benzamide diffusion extracellular to periplasm, no gene assigned.

C5-branched dibasic acid metabolism
- (3S)-Citryl-CoA <=> Acetyl-CoA + H+ + Oxaloacetate in the cytosol. (3S)-citryl-CoA oxaloacetate-lyase (acetyl-CoA-forming), encoded by WP_000478699.1 or BD53_RS17905.

Oxidative phosphorylation
- 2 Ferrocytochrome C + Hydrogen peroxide + 2 H+ => 2 Ferricytochrome c + 2 H2O in the cytosol. Cytochrome c peroxidase (EC 1.11.1.5), encoded by WP_000784821.1.
- H2O + Diphosphate => H+ + 2 phosphate in the cytosol. Inorganic Diphosphatase (EC 3.6.1.1), encoded by (WP_000055075.1 or BD53_RS01650) or WP_000917130.1.

Biosynthesis of siderophore group nonribosomal peptides
- H2O + Isochorismate => 2,3-Dihydro-2,3-dihydroxybenzoate + Pyruvate in the cytosol. isochorismatase (EC 3.3.2.1), encoded by BD53_RS20630 or (WP_000891621.1 or WP_001007142.1).
- 2,3-Dihydro-2,3-dihydroxybenzoate + NAD+ <=> 2,3-Dihydroxybenzoate + H+ + NADH in the cytosol. 2,3-dihydro-2,3-dihydroxybenzoate dehydrogenase (EC 1.3.1.28), encoded by BD53_RS20625.

Polyketide sugar unit biosynthesis
- CDP-4-dehydro-3-6-dideoxy-D-glucose + H2O + NAD+ <=> CDP-4-dehydro-6-deoxy-D-glucose + H+ + NADH in the cytosol. CDP-4-dehydro-3,6-dideoxy-D-glucose:NAD+ 3-oxydoreductase, encoded by WP_000643336.1 or WP_000667031.1.
- CDP-4-dehydro-3-6-dideoxy-D-glucose + H2O + NADP+ <=> CDP-4-dehydro-6-deoxy-D-glucose + H+ + NADPH in the cytosol. CDP-4-dehydro-3,6-dideoxy-D-glucose:NADP+ 3-oxydoreductase, encoded by WP_000643336.1 or WP_000667031.1.

Nicotine degradation
- 2,3-Dimethylmalate <=> Propionate + Pyruvate in the cytosol. 2,3-Dimethylmalate pyruvate-lyase, encoded by WP_000639996.1.

Primary amine metabolism
- FAD + H2O + trimethylamine => FADH2 + H+ + Trimethylamine N-oxide in the cytosol. NADH:trimethylamine-N-oxide oxidoreductase, irreversible, encoded by BD53_RS13740 or BD53_RS18655.
- 2 H+ + NADH + Trimethylamine N-oxide => H2O + NAD+ + trimethylamine in the cytosol. NADH:trimethylamine-N-oxide oxidorductase, irreversible, encoded by BD53_RS18655 or BD53_RS13740.

Diterpenoid biosynthesis
- 2-Oxoglutarate + Gibberellin A9 + O2 <=> CO2 + Gibberellin A4 + Succinate in the cytosol. (Gibberellin-9),2-oxoglutarate:oxygen oxidoreductase (3beta-hydroxylating), encoded by WP_000004024.1.
- 2-Oxoglutarate + Gibberellin 20 + O2 => CO2 + Gibberellin 1 + Succinate in the cytosol. (Gibberellin-20),2-oxoglutarate:oxygen oxidoreductase (3beta-hydroxylating), encoded by WP_000004024.1.

Heparan sulfate degradation
- H2O + Lactulose => D-Fructose + D-Galactose in the cytosol. B-galactosidase (Lactulose), encoded by 670896.3.325_12.peg.

tRNA Charging
- L-Glutamyl-tRNA(Glu) + H+ + NADPH => L-Glutamate 1-semialdehyde + NADP+ + tRNA (Glu) in the cytosol. glutamyl-tRNA reductase (EC 1.2.1.70), encoded by WP_001324480.1 or BD53_RS16940.
- ATP + L-glutamate + tRNA (Glu) => AMP + L-Glutamyl-tRNA(Glu) + Diphosphate in the cytosol. Glutamyl-tRNA synthetase (EC 6.1.1.17), encoded by BD53_RS11265.

Tetrahydrobiopterin metabolism
- GTP + H2O => 7,8-dihydroneopterin 3-triphosphate(4-) + Formate + H+ in the cytosol. GTP Cyclohydrolase I (EC 3.5.4.16), encoded by 670896.3.2477_1.peg.

Glycosphingolipid metabolism
- gibberellin A1(1-) + H2O => GA2 + D-Galactose in the cytosol. Beta-Galactosidase (EC 3.2.1.23), encoded by BD53_RS21690.

Arachidonic acid metabolism
- 5(S)-HPETE(1-) + 2 Reduced glutathione => 5(S)-HETE + Oxidized glutathione + H2O in the cytosol. Glutathione Peroxidase (EC 1.11.1.9), encoded by WP_001154183.1 or BD53_RS14525.

Bile acid synthesis
- 3a,7a-Dihydroxy-5b-24-oxocholestanoyl-CoA + CoA => chenodeoxycholoyl coenzyme a + Propanoyl-CoA in the cytosol. Propanoyl Coenzyme A C-Acyltransferase cytosolic, encoded by BD53_RS21700 or WP_001361018.1.
- NAD+ + 5beta-cholestane-3alpha,7alpha,26-triol <=> H+ + NADH + 3alpha,7alpha-dihydroxy-5beta-cholestan-26-al in the cytosol. Alcohol Dehydrogenase Bile Acid Biosynthesis, encoded by WP_000737352.1 or BD53_RS16795 or BD53_RS05070 or BD53_RS21780 or BD53_RS15725 or WP_000855625.1 or WP_001385012.1 or BD53_RS01490.

Taurine and hypotaurine metabolism
- L-cysteate(1-) + H+ => CO2 + Taurine in the cytosol. 3-Sulfoalanine Carboxy-Lyase (EC 4.1.1.15, 4.1.1.29), encoded by WP_001295380.1 or WP_000978682.1.
- L-arginine + Taurine <=> Ornithine + Taurocyamine in the cytosol. L-arginine:taurine amidinotransferase, encoded by BD53_RS19535 or BD53_RS11010 or BD53_RS00730 or BD53_RS03080.

Histone phosphorylation
- Protein serine <=> [Protein]-D-serine in the cytosol. [Protein]-L-serine epimerase, encoded by BD53_RS02975 or WP_001297798.1.
- ATP + Protein histidine => ADP + H+ + Protein N-pros-phosphohistidine in the cytosol. ATP:protein-L-histidine N(pi)-phosphotransferase, encoded by BD53_RS11700 or WP_000095707.1 or BD53_RS07330.

Limonene and pinene degradation
- cis-2-Methyl-5-isopropylhexa-2,5-dienal + H2O + NAD+ <=> cis-2-Methyl-5-isopropylhexa-2,5-dienoic acid + 2 H+ + NADH in the cytosol. cis-2-Methyl-5-isopropylhexa-2,5-dienal dehydrogenase, encoded by BD53_RS05825 or WP_001289162.1 or WP_000799956.1.
- H2O + NAD+ + trans-2-Methyl-5-isopropylhexa-2,5-dienal <=> 2 H+ + NADH + trans-2-Methyl-5-isopropylhexa-2,5-dienoic acid in the cytosol. trans-2-Methyl-5-isopropylhexa-2,5-dienal dehydrogenase, encoded by WP_001289162.1 or BD53_RS05825 or WP_000799956.1.

Naphthalene degradation
- 2-Methylnaphthalene + Fumarate => Naphthyl-2-methyl-succinic acid in the cytosol. Spore photoproduct lyase (EC 4.1.99.-), encoded by WP_001076997.1.
- Naphthyl-2-methyl-succinic acid + Succinyl-CoA <=> Naphthyl-2-methyl-succinyl-CoA + Succinate in the cytosol. Acetyl-CoA:acetoacetyl-CoA transferase, alpha subunit (EC 2.8.3.8) (EC 2.8.3.-), encoded by (BD53_RS12045 or BD53_RS14615) and (BD53_RS14615 or BD53_RS12050).

D-Arginine and D-ornithine metabolism
- Ornithine <=> D-ornithinium(1+) in the cytosol. Ornithine racemase, encoded by BD53_RS11490.

Cyanoamino acid metabolism
- (Z)-Phenylacetaldehyde oxime <=> Benzyl cyanide + H2O in the cytosol. (Z)-phenylacetaldehyde-oxime hydro-lyase, encoded by WP_000197840.1 or BD53_RS17040 or BD53_RS02495.

CoA catabolism
- H2O + pantetheine => cysteaminium + (R)-Pantothenate in the cytosol. (R)-Pantetheine Amidohydrolase (EC 3.5.1.92), encoded by BD53_RS14375 or WP_000368492.1.
- N-[(R)-pantothenoyl]-L-cysteinate + ATP <=> N-((R)-4-Phosphopantothenoyl)-L-cysteine + ADP + H+ in the cytosol. ATP:Pantothenate 4-Phosphotransferase (EC 2.7.1.33), encoded by BD53_RS02935.

Lipoate metabolism
- ATP + Lipoate <=> lipoyl-AMP(1-) + Diphosphate in the cytosol. RE1944 (EC 2.3.1.65), encoded by BD53_RS00845 or BD53_RS00850.

Carbon fixation in photosynthetic organisms
- H2O + Sedoheptulose 1,7-bisphosphate => phosphate + Sedoheptulose 7-phosphate in the cytosol. Sedoheptulose 1,7-bisphosphate 1-phosphohydrolase, encoded by BD53_RS13005.

Isoquinoline alkaloid biosynthesis
- S-Adenosyl-L-methionine + Phospholipid olefinic fatty acid <=> S-Adenosyl-L-homocysteine + H+ + Phospholipid methylene fatty acid in the cytosol. S-Adenosyl-L-methionine:unsaturated-phospholipid methyltransferase, encoded by BD53_RS03645.

Selenoamino acid metabolism
- H2O + Se-Adenosylselenohomocysteine => Adenosine + Selenohomocysteine in the cytosol. Se-Adenosylselenohomocysteine Hydrolase (EC 3.3.1.1), encoded by WP_001007142.1 or WP_000891621.1.
- ATP + H2O + Selenide => AMP + phosphate + Selenophosphate in the cytosol. Selenophosphate Synthase (EC 2.7.9.3), encoded by BD53_RS14270 or (WP_000371934.1 or WP_001297658.1).